ModelinRefCondition_g1p (SystemsBioinformatics/cbmpy): Purine and Pyrimidine Biosynthesis
Organism: an organism or community that the file does not name
17 reactions.
The model file names no subsystems; reactions are grouped by the subsystem or pathway that their identifiers have in BiGG, VMH, KEGG or MetaCyc, so a group may be only a fragment of its pathway.

1. CTP synthase (glutamine) (CTPS2), EC 6.3.4.2
   ATP + H2O + L-Glutamine + UTP → ADP + 2 H+ + Phosphate + L-Glutamate + CTP  (cytosol)

2. aspartate carbamoyltransferase (ASPCT), EC 2.1.3.2
   L-Aspartate + Carbamoyl phosphate → H+ + Phosphate + N-Carbamoyl-L-aspartate  (cytosol)

3. dihydroorotase (DHORTS), EC 3.5.2.3
   H2O + (S)-Dihydroorotate ⇌ H+ + N-Carbamoyl-L-aspartate  (cytosol)

4. adenylosuccinate lyase (ADSL2r), EC 4.3.2.2
   (S)-2-[5-Amino-1-(5-phospho-D-ribosyl)imidazole-4-carboxamido]succinate ⇌ 5-Amino-1-(5-Phospho-D-ribosyl)imidazole-4-carboxamide + Fumarate  (cytosol)

5. phosphoribosylaminoimidazolecarboxamide formyltransferase (AICART), EC 2.1.2.3
   5-Amino-1-(5-Phospho-D-ribosyl)imidazole-4-carboxamide + 10-Formyltetrahydrofolate ⇌ 5-Formamido-1-(5-phospho-D-ribosyl)imidazole-4-carboxamide + 5,6,7,8-Tetrahydrofolate  (cytosol)

6. IMP cyclohydrolase (IMPC), EC 2.1.2.3, 3.5.4.10
   H2O + IMP ⇌ 5-Formamido-1-(5-phospho-D-ribosyl)imidazole-4-carboxamide  (cytosol)

7. phosphoribosylglycinamide formyltransferase (GARFT), EC 2.1.2.2
   10-Formyltetrahydrofolate + N1-(5-Phospho-D-ribosyl)glycinamide ⇌ H+ + 5,6,7,8-Tetrahydrofolate + N2-Formyl-N1-(5-phospho-D-ribosyl)glycinamide  (cytosol)

8. phosphoribosylformylglycinamidine synthase (PRFGS), EC 6.3.5.3
   ATP + H2O + L-Glutamine + N2-Formyl-N1-(5-phospho-D-ribosyl)glycinamide → ADP + H+ + Phosphate + L-Glutamate + 2-(Formamido)-N1-(5-phospho-D-ribosyl)acetamidine  (cytosol)

9. phosphoribosylaminoimidazole synthase (PRAIS), EC 6.3.3.1
   ATP + 2-(Formamido)-N1-(5-phospho-D-ribosyl)acetamidine → ADP + 2 H+ + Phosphate + 5-amino-1-(5-phospho-D-ribosyl)imidazole  (cytosol)

10. adenylsuccinate lyase (ADSL1r), EC 4.3.2.2
   N6-(1,2-Dicarboxyethyl)-AMP ⇌ AMP + Fumarate  (cytosol)

11. IMP dehydrogenase (IMPD), EC 1.1.1.205
   NAD+ + H2O + IMP → H+ + NADH + Xanthosine 5'-phosphate  (cytosol)

12. GMP synthase (GMPS), EC 6.3.5.2
   ATP + Ammonium + Xanthosine 5'-phosphate → 2 H+ + Diphosphate + AMP + GMP  (cytosol)

13. GMP synthase (GMPS2), EC 6.3.5.2
   ATP + H2O + L-Glutamine + Xanthosine 5'-phosphate → 2 H+ + Diphosphate + L-Glutamate + AMP + GMP  (cytosol)

14. adenylosuccinate synthase (ADSS), EC 6.3.4.4
   GTP + L-Aspartate + IMP → 2 H+ + Phosphate + N6-(1,2-Dicarboxyethyl)-AMP + GDP  (cytosol)

15. orotidine-5'-phosphate decarboxylase (OMPDC), EC 4.1.1.23
   H+ + Orotidine 5'-phosphate → CO2 + UMP  (cytosol)

16. orotate phosphoribosyltransferase (ORPT), EC 2.4.2.10
   Diphosphate + Orotidine 5'-phosphate ⇌ 5-Phospho-alpha-D-ribose 1-diphosphate + Orotate  (cytosol)

17. glutamine phosphoribosyldiphosphate amidotransferase (GLUPRT), EC 2.4.2.14
   H2O + L-Glutamine + 5-Phospho-alpha-D-ribose 1-diphosphate → Diphosphate + L-Glutamate + 5-Phospho-beta-D-ribosylamine  (cytosol)